Path2Models BMID000000142795: Polyketide sugar unit biosynthesis
Organism: Candidatus Kinetoplastibacterium crithidii TCC036E
3 reactions and 3 genes.
The model assigns no subsystems; reactions are grouped by the KEGG pathway of their KEGG reaction, so a group may be only a fragment of its pathway. Arrows are two-way because the pipeline did not curate directions.

1. dTDP-6-deoxy-L-talose:NADP+ 4-oxidoreductase (MNXR19172_i), EC 1.1.1.133, 1.1.1.134
   H(+) + dTDP-4-dehydro-6-deoxy-L-mannose(2-) + NADPH <-> NADP(+) + dTDP-6-deoxy-beta-L-mannose  (intracellular)
   Genes: CDEE_0380
   KEGG R02776, R02777

2. dTDP-4-dehydro-6-deoxy-D-glucose 3,5-epimerase (MNXR20325_i), EC 5.1.3.13
   dTDP-4-dehydro-6-deoxy-L-mannose(2-) <-> dTDP-4-dehydro-6-deoxy-alpha-D-glucose  (intracellular)
   Genes: CDEE_0379
   KEGG R06514

3. dTDPglucose 4,6-hydro-lyase (MNXR5009_i), EC 4.2.1.46
   H2O + dTDP-4-dehydro-6-deoxy-alpha-D-glucose <-> dTDP-alpha-D-glucose  (intracellular)
   Genes: CDEE_0381
   KEGG R06513